One subsystem of SRR9205655.asm1 (Gibbons-Lab/2021_microbiome_course_data), a genome-scale metabolic model of an organism or community that the file does not name: 4 reactions and 4 genes.
The model file names no subsystems; reactions are grouped by the subsystem or pathway that their identifiers have in BiGG, VMH, KEGG or MetaCyc, so a group may be only a fragment of its pathway.

1. FMN reductase  NADPH dependent
   FMN C17H19N4O9P + H+ + NADPH -> Flavin mononucleotide reduced C17H21N4O9P + NADP+  (cytosol)
   Genes: k141_80_84

2. Menaquinol oxidase  71 protons
   2 H+ [cytosol] + Menaquinol 7 [cytosol] + 0.5 O2 [cytosol] -> H2O [cytosol] + 2 H+ [extracellular space] + Menaquinone 7 [cytosol]
   Genes: k141_67_63

3. NADH dehydrogenase  Menaquinone 7  no proton
   H+ + Menaquinone 7 + NADH -> Menaquinol 7 + NAD+  (cytosol)
   Genes: k141_102_26

4. Nitrate reductase
   2 H+ [cytosol] + Menaquinol 7 [cytosol] + Nitrate [cytosol] -> H2O [cytosol] + 2 H+ [extracellular space] + Menaquinone 7 [cytosol] + Nitrite [cytosol]
   Genes: k141_96_7

Subsystem: Membrane bioenergetics